molybdenum cofactor biosynthesis in an organism or community that the file does not name
Subsystem of Aliivibrio_sp_A23_bc67_testmultiplegenomes (TheMEMOLab/SalmonMicrobialGenomeAtlas_SMGA), a genome-scale metabolic model of an organism or community that the file does not name. It holds 6 reactions and 7 genes.
The model file names no subsystems; reactions are grouped by the subsystem or pathway that their identifiers have in BiGG, VMH, KEGG or MetaCyc, so a group may be only a fragment of its pathway.

reaction | equation | compartment | EC | gene rule | PMID
ATP molybdopterin adenylyltransferase | ATP + M02488 <-> Diphosphate + 5'-O-{[({[(5aR,8R,9aR)-2-amino-4-oxo-6-sulfanyl-7-sulfido-3,5,5a,8,9a,10-hexahydro-4H-pyrano[3,2-g]pteridin-8-yl]methoxy}phosphinato)oxy]phosphinato}adenosine | cytosol | 2.7.7.75 | Aliivibrio_sp._A23_bc67__testmultiplegenomes.RAST.CDS.3055 | -
adenylyl molybdopterin molybdate molybdate transferase AMP forming | H+ + 5'-O-{[({[(5aR,8R,9aR)-2-amino-4-oxo-6-sulfanyl-7-sulfido-3,5,5a,8,9a,10-hexahydro-4H-pyrano[3,2-g]pteridin-8-yl]methoxy}phosphinato)oxy]phosphinato}adenosine + Molybdate -> H2O + AMP + Mo-molybdopterin | cytosol | 2.10.1.1 | Aliivibrio_sp._A23_bc67__testmultiplegenomes.RAST.CDS.1520 or Aliivibrio_sp._A23_bc67__testmultiplegenomes.RAST.CDS.1199 | -
adenylyltransferase and sulfurtransferase MOCS3 | Diphosphate + Carboxyadenylated-MPT-synthases -> ATP + cpd27484 | cytosol | 2.7.7.80 | Aliivibrio_sp._A23_bc67__testmultiplegenomes.RAST.CDS.1198 | -
thiocarboxylated molybdopterin synthase cyclic pyranopterin monophosphate sulfurtransferase | M02488 + 2 cpd27484 -> H2O + 8-amino-2,12,12-trihydroxy-4,4a,5a,6,9,10,11,11a,12,12a-decahydro-[1,3,2]dioxaphosphinino[4',5':5,6]pyrano[3,2-g]pteridine 2-oxide + 2 Thiocarboxylated-MPT-synthases | cytosol | 2.8.1.12 | Aliivibrio_sp._A23_bc67__testmultiplegenomes.RAST.CDS.2071 | -
R_rxn45996 | H2O + (8S)-3',8-cyclo-7,8-dihydroguanosine 5'-triphosphate <-> Diphosphate + 8-amino-2,12,12-trihydroxy-4,4a,5a,6,9,10,11,11a,12,12a-decahydro-[1,3,2]dioxaphosphinino[4',5':5,6]pyrano[3,2-g]pteridine 2-oxide | cytosol | 4.6.1.17 | Aliivibrio_sp._A23_bc67__testmultiplegenomes.RAST.CDS.2073 | -
R_rxn45425 | S-Adenosyl-L-methionine + GTP + A(H2) <-> H+ + L-Methionine + 5'-Deoxyadenosine + an oxidized electron carrier + (8S)-3',8-cyclo-7,8-dihydroguanosine 5'-triphosphate | cytosol | 4.1.99.22 | Aliivibrio_sp._A23_bc67__testmultiplegenomes.RAST.CDS.2074 | -

Genes: Aliivibrio_sp._A23_bc67__testmultiplegenomes.RAST.CDS.3055, Aliivibrio_sp._A23_bc67__testmultiplegenomes.RAST.CDS.1520, Aliivibrio_sp._A23_bc67__testmultiplegenomes.RAST.CDS.1199, Aliivibrio_sp._A23_bc67__testmultiplegenomes.RAST.CDS.1198, Aliivibrio_sp._A23_bc67__testmultiplegenomes.RAST.CDS.2071, Aliivibrio_sp._A23_bc67__testmultiplegenomes.RAST.CDS.2074, Aliivibrio_sp._A23_bc67__testmultiplegenomes.RAST.CDS.2073